Riboflavin metabolism in Segatella salivae F0493
Subsystem of 1395125.3 (emmamglass/ProbioticsAndWomensHealth), a genome-scale metabolic model of Segatella salivae F0493. It holds 10 reactions and 10 genes.
The model file names no subsystems; reactions are grouped by the subsystem or pathway that their identifiers have in BiGG, VMH, KEGG or MetaCyc, so a group may be only a fragment of its pathway.
The model names genes by KEGG entries, such as pru:PRU_0967. These are probably homologs, not this organism's own genes.

reaction | equation | compartment | EC | gene rule | PMID
5-amino-6-(5-phosphoribitylamino)uracil phosphatase | 5-Amino-6--5-phosphoribitylaminouracil + H2O => 4--1-D-Ribitylamino-5-aminouracil + Phosphate | cytosol | 3.1.3.-, 3.1.3.104 | pru:PRU_0967 or pdt:Prede_1689 or pchi:PC41400_25605 or apak:AP3564_13615 | -
5-amino-6-(D-ribitylamino)uracil butanedionetransferase | 3-4-dihydroxy-2-butanone4-phosphate + 4--1-D-Ribitylamino-5-aminouracil => 2 H2O + Phosphate + H+ + 6-7-Dimethyl-8--1-D-ribityllumazine | cytosol | 2.5.1.78 | poc:NCTC13071_02034 | -
6,7-Dimethyl-8-(1-D-ribityl)lumazine:6,7-dimethyl-8-(1-D-ribityl) | 2 6-7-Dimethyl-8--1-D-ribityllumazine + H+ => Riboflavin + 4--1-D-Ribitylamino-5-aminouracil | cytosol | 2.5.1.9 | poc:NCTC13071_01857 | -
ATP:riboflavin 5'-phosphotransferase | ATP + Riboflavin <=> ADP + FMN | cytosol | 2.7.1.26 | poc:NCTC13071_00419 or sbr:SY1_23010 | -
Fmn Hydrolase | H2O + FMN => Riboflavin + Phosphate + H+ | cytosol | 3.1.3.-, 3.1.3.102, 3.1.3.2 | pdt:Prede_1689 | -
ATP:FMN adenylyltransferase | ATP + FMN => FAD + PPi | cytosol | 2.7.7.2 | poc:NCTC13071_00419 or sbr:SY1_23010 | -
3,4-Dihydroxy-2-butanone 4-phosphate synthase | D-Ribulose5-phosphate => Formate + H+ + 3-4-dihydroxy-2-butanone4-phosphate | cytosol | 4.1.99.12 | poc:NCTC13071_02328 | -
GTP 7,8-8,9-dihydrolase (diphosphate-forming) | 3 H2O + GTP => 2,5-Diamino-6-(5'-phosphoribosylamino)-4-pyrimidineone + PPi + Formate + 3 H+ | cytosol | 3.5.4.25 | poc:NCTC13071_02328 | -
2,5-Diamino-6-hydroxy-4-(5-phosphoribosylamino)-pyrimidine 2-aminohydrolase | H2O + H+ + 2,5-Diamino-6-(5'-phosphoribosylamino)-4-pyrimidineone => 5-Amino-6--5-phosphoribosylaminouracil + NH3 | cytosol | 3.5.4.26 | poc:NCTC13071_00584 | -
5-Amino-6-(5-Phosphoribitylamino)Uracil:Nadp+ 1'-Oxidoreductase | NADP + 5-Amino-6--5-phosphoribitylaminouracil <=> NADPH + H+ + 5-Amino-6--5-phosphoribosylaminouracil | cytosol | 1.1.1.193 | poc:NCTC13071_00584 | -